Biosynthesis of unsaturated fatty acids in Yersinia enterocolitica serotype O:8 / biotype 1B (strain 8081)
Subsystem of Path2Models BMID000000141008, a genome-scale metabolic model of Yersinia enterocolitica serotype O:8 / biotype 1B (strain 8081). It holds 9 reactions and 18 genes.
The model assigns no subsystems; reactions are grouped by the KEGG pathway of their KEGG reaction, so a group may be only a fragment of its pathway. Arrows are two-way because the pipeline did not curate directions.

- H2O + (2E)-Octadecenoyl-[acp] <=> 3-Hydroxyoctadecanoyl-[acp] in the intracellular. R07764 (EC 4.2.1.134), encoded by YE3273.
- H(+) + 3-Oxostearoyl-[acp] + NADPH <=> 3-Hydroxyoctadecanoyl-[acp] + NADP(+) in the intracellular. R07763 (EC 1.1.1.100), encoded by YE0798 or YE0910 or YE1635 or YE2069.
- H(+) + 3-oxooctadecanoyl-CoA(4-) + NADPH <=> 3-hydroxyoctadecanoyl-CoA(4-) + NADP(+) in the intracellular. R07759 (EC 1.1.1.-, 1.1.1.211, 1.1.1.330), encoded by YE0798 or YE0910 or YE1635 or YE2069.
- CO(2) + 3-Oxostearoyl-[acp] + holo-[acyl-carrier protein] <=> carboxyacetyl-[acyl-carrier protein] + palmitoyl-[acyl-carrier protein] in the intracellular. R07762 (EC 2.3.1.179, 2.3.1.199, 2.3.1.41), encoded by YE0795 or YE0911 or YE1576 or YE1637 or YE0908 or YE1287.
- H2O + (2E,6Z,9Z,12Z,15Z,18Z)-Tetracosahexa-2,6,9,12,15,18-enoyl-CoA <=> (6Z,9Z,12Z,15Z,18Z)-3-Hydroxytetracosapenta-6,9,12,15,18-enoyl-CoA in the intracellular. R07951 (EC 4.2.1.-), encoded by YE0268 or YE1277.
- H2O + palmitoyl-CoA <=> H(+) + palmitate + CoA in the intracellular. Palmitoyl-CoA hydrolase (EC 3.1.2.2, 3.1.2.22), encoded by YE2221 or YE3118 or YE3055 or YE0656 or YE2375.
- H2O + stearoyl-CoA(4-) <=> H(+) + CoA + stearate in the intracellular. Stearoyl-CoA hydrolase (EC 3.1.2.2, 3.1.2.20), encoded by YE3118 or YE3055.
- H2O + oleoyl-CoA(4-) <=> H(+) + CoA + oleate in the intracellular. Oleoyl-CoA hydrolase (EC 3.1.2.-, 3.1.2.2, 3.1.2.20), encoded by YE3118 or YE3055.
- H2O + (2E,6Z,9Z,12Z,15Z,18Z,21Z)-Tetracosahepta-2,6,9,12,15,18,21-enoyl- CoA <=> (6Z,9Z,12Z,15Z,18Z,21Z)-3-Hydroxytetracosahexa-6,9,12,15,18,21- enoyl-CoA in the intracellular. R07935 (EC 4.2.1.-, 4.2.1.74), encoded by YE0268 or YE1277.

Genes: YE3273, YE0795, YE0911, YE1576, YE1637, YE0908, YE1287, YE0798, YE0910, YE1635, YE2069, YE0268, YE1277, YE2221, YE3118, YE3055, YE0656, YE2375